One subsystem of 946 (emmaatlls/git_repository_emma), a genome-scale metabolic model of an organism or community that the file does not name: 30 reactions and 22 genes.
The model file names no subsystems; reactions are grouped by the subsystem or pathway that their identifiers have in BiGG, VMH, KEGG or MetaCyc, so a group may be only a fragment of its pathway.

reaction | equation | compartment | EC | gene rule | PMID
Acetoacetate transport via proton symport | Acetoacetate [extracellular space] + H+ [extracellular space] → Acetoacetate [cytosol] + H+ [cytosol] | several | - | DJGOON_05044 | -
Acetaldehyde reversible transport | Acetaldehyde [extracellular space] ⇌ Acetaldehyde [cytosol] | several | - | none (spontaneous) | -
N-acetyl-D-mannosamine transport via PTS | N-Acetyl-D-mannosamine [extracellular space] + Phosphoenolpyruvate [cytosol] → N-Acetyl-D-mannosamine 6-phosphate [cytosol] + Pyruvate [cytosol] | several | - | DJGOON_01382 and DJGOON_01383 | -
N-acetylneuraminate proton symport | N-Acetylneuraminate [extracellular space] + H+ [extracellular space] → N-Acetylneuraminate [cytosol] + H+ [cytosol] | several | - | DJGOON_05187 | -
Acetate reversible transport via proton symport | Acetate [extracellular space] + H+ [extracellular space] → Acetate [cytosol] + H+ [cytosol] | several | - | DJGOON_05044 | -
Benzoate transport (diffusion) | Benzoate [extracellular space] ⇌ Benzoate [cytosol] | several | - | none (spontaneous) | -
Deoxyribose transport via ABC system | ATP [cytosol] + Deoxyribose [extracellular space] + H2O [cytosol] → ADP [cytosol] + Deoxyribose [cytosol] + H+ [cytosol] + Phosphate [cytosol] | several | - | DJGOON_01351 and DJGOON_02150 and DJGOON_02151 | -
D lactate transport via proton symport | H+ [extracellular space] + D-Lactate [extracellular space] → H+ [cytosol] + D-Lactate [cytosol] | several | - | DJGOON_05044 | -
Iron  II  transport | Fe2+ [extracellular space] → Fe2+ [cytosol] | several | - | DJGOON_02689 or DJGOON_03145 or DJGOON_03359 | -
Formate transport via diffusion | Formate [cytosol] → Formate [extracellular space] | several | - | DJGOON_04546 | -
Fructose transport via PEP:Pyr PTS (f6p generating) | D-Fructose [extracellular space] + Phosphoenolpyruvate [cytosol] → D-Fructose 6-phosphate [cytosol] + Pyruvate [cytosol] | several | - | DJGOON_01384 | -
Fumarate transport via proton symport (2 H) | Fumarate [extracellular space] + 2 H+ [extracellular space] → Fumarate [cytosol] + 2 H+ [cytosol] | several | - | DJGOON_01079 | -
Guanine transport | Guanine [extracellular space] ⇌ Guanine [cytosol] | several | - | DJGOON_01463 | -
H2O transport via diffusion | H2O [extracellular space] ⇌ H2O [cytosol] | several | - | none (spontaneous) | -
Potassium reversible transport  via proton symport | H+ [extracellular space] + Potassium [extracellular space] → H+ [cytosol] + Potassium [cytosol] | several | - | DJGOON_02364 | -
L lactate reversible transport via proton symport | H+ [extracellular space] + L-Lactate [extracellular space] → H+ [cytosol] + L-Lactate [cytosol] | several | - | DJGOON_04353 or DJGOON_05044 | -
Maltose transport in via proton symport | H+ [extracellular space] + Maltose [extracellular space] → H+ [cytosol] + Maltose [cytosol] | several | - | DJGOON_05187 | -
Malate transport via proton symport (2 H) | 2 H+ [extracellular space] + L-Malate [extracellular space] → 2 H+ [cytosol] + L-Malate [cytosol] | several | - | DJGOON_01079 | -
D mannose transport in via proton symport | H+ [extracellular space] + D-Mannose [extracellular space] → H+ [cytosol] + D-Mannose [cytosol] | several | - | DJGOON_05187 | -
Sodium transport (uniport) | Sodium [extracellular space] → Sodium [cytosol] | several | - | DJGOON_03826 | -
Ammonia reversible transport | Ammonium [extracellular space] ⇌ Ammonium [cytosol] | several | - | DJGOON_05421 | -
Phosphate reversible transport via symport | H+ [extracellular space] + Phosphate [extracellular space] → H+ [cytosol] + Phosphate [cytosol] | several | - | DJGOON_03172 | -
L proline reversible transport via proton symport | H+ [extracellular space] + L-Proline [extracellular space] → H+ [cytosol] + L-Proline [cytosol] | several | - | DJGOON_01237 | -
Pyruvate transport in via proton symport | H+ [extracellular space] + Pyruvate [extracellular space] → H+ [cytosol] + Pyruvate [cytosol] | several | - | DJGOON_05044 or DJGOON_05087 | -
Succinate transport via proton symport | H+ [extracellular space] + Succinate [extracellular space] → H+ [cytosol] + Succinate [cytosol] | several | - | DJGOON_05746 | -
Sucrose transport in via proton symport | H+ [extracellular space] + Sucrose [extracellular space] → H+ [cytosol] + Sucrose [cytosol] | several | - | DJGOON_05187 | -
Thymine reversible transport via facilated diffusion | Thymine [extracellular space] ⇌ Thymine [cytosol] | several | - | DJGOON_01463 | -
Uracil transport via facilated diffusion | Uracil [extracellular space] ⇌ Uracil [cytosol] | several | - | DJGOON_01463 | -
Boundary reactions, extracellular space, both ways: Nitric oxide; D-Xylose.

Genes: DJGOON_05044, DJGOON_01382, DJGOON_01383, DJGOON_05187, DJGOON_01351, DJGOON_02150, DJGOON_02151, DJGOON_02689, DJGOON_03145, DJGOON_03359, DJGOON_04546, DJGOON_01384, DJGOON_01079, DJGOON_01463, DJGOON_02364, DJGOON_04353, DJGOON_03826, DJGOON_05421, DJGOON_03172, DJGOON_01237, DJGOON_05087, DJGOON_05746

Subsystem: Transport, extracellular